phenylacetate degradation I (aerobic) in an organism or community that the file does not name
Subsystem of CC (cumbof/muODE), a genome-scale metabolic model of an organism or community that the file does not name. It holds 42 reactions and 4 genes.

- CoA + 3-Oxoadipyl-CoA -> Acetyl-CoA + Succinyl-CoA in the cytosol. Succinyl-CoA:acetyl-CoA C-acyltransferase (EC 2.3.1.16, 2.3.1.9), encoded by CP102277_1_854 or CP102277_1_857.
- NAD + (S)-3-Hydroxybutyryl-CoA <-> H+ + NADH + Acetoacetyl-CoA in the cytosol. (S)-3-Hydroxybutanoyl-CoA:NAD+ oxidoreductase (EC 1.1.1.35), encoded by CP102277_1_859.
- 3-Hydroxypropanoyl-CoA <-> H2O + Acrylyl-CoA in the cytosol. 3-Hydroxypropionyl-CoA hydro-lyase (EC 4.2.1.116), encoded by CP102277_1_858.
- 3-Hydroxyisovaleryl-CoA <-> H2O + H+ + Dimethylacryloyl-CoA in the cytosol. 3-Hydroxyisopentyl-CoA hydro-lyase (EC 4.2.1.17), encoded by CP102277_1_858.
- (S)-3-Hydroxydodecanoyl-CoA <-> H2O + (2E)-Dodecenoyl-CoA in the cytosol. (S)-3-Hydroxydodecanoyl-CoA hydro-lyase (EC 4.2.1.74), encoded by CP102277_1_858.
- 2-methyl-3-hydroxy-butyryl-CoA <-> H2O + Tiglyl-CoA in the cytosol. (2S,3S)-3-Hydroxy-2-methylbutanoyl-CoA hydro-liase (EC 4.2.1.150), encoded by CP102277_1_858.
- H2O + H+ + Tiglyl-CoA <-> 3-Hydroxy-2-methyl-butyryl-CoA in the cytosol. Enoyl-CoA-hydratase-1 (EC 4.2.1.17), encoded by CP102277_1_858.
- H2O + Methacrylyl-CoA <-> (S)-3-Hydroxyisobutyryl-CoA in the cytosol. (S)-3-Hydroxyisobutyryl-CoA hydro-lyase (EC 4.2.1.150), encoded by CP102277_1_858.
- NAD + (S)-3-Hydroxyhexadecanoyl-CoA <-> H+ + NADH + 3-Oxopalmitoyl-CoA in the cytosol. (S)-3-Hydroxyhexadecanoyl-CoA:NAD+ oxidoreductase (EC 1.1.1.35), encoded by CP102277_1_859.
- (S)-3-Hydroxyhexadecanoyl-CoA <-> H2O + (2E)-Hexadecenoyl-CoA in the cytosol. (S)-3-Hydroxyhexadecanoyl-CoA hydro-lyase (EC 4.2.1.74), encoded by CP102277_1_858.
- NAD + (S)-3-Hydroxydodecanoyl-CoA <-> H+ + NADH + 3-Oxododecanoyl-CoA in the cytosol. (S)-3-Hydroxydodecanoyl-CoA:NAD+ oxidoreductase (EC 1.1.1.35), encoded by CP102277_1_859.
- NAD + (S)-Hydroxydecanoyl-CoA <-> H+ + NADH + 3-Oxodecanoyl-CoA in the cytosol. (S)-Hydroxydecanoyl-CoA:NAD+ oxidoreductase (EC 1.1.1.35), encoded by CP102277_1_859.
- (S)-Hydroxydecanoyl-CoA <-> H2O + (2E)-Decenoyl-CoA in the cytosol. (S)-Hydroxydecanoyl-CoA hydro-lyase (EC 4.2.1.74), encoded by CP102277_1_858.
- NAD + (S)-Hydroxyoctanoyl-CoA <-> H+ + NADH + 3-Oxooctanoyl-CoA in the cytosol. (S)-Hydroxyoctanoyl-CoA:NAD+ oxidoreductase (EC 1.1.1.35), encoded by CP102277_1_859.
- (S)-Hydroxyoctanoyl-CoA <-> H2O + (2E)-Octenoyl-CoA in the cytosol. (S)-Hydroxyoctanoyl-CoA hydro-lyase (EC 4.2.1.74), encoded by CP102277_1_858.
- NAD + (S)-Hydroxyhexanoyl-CoA <-> H+ + NADH + 3-Oxohexanoyl-CoA in the cytosol. (S)-Hydroxyhexanoyl-CoA:NAD+ oxidoreductase (EC 1.1.1.35), encoded by CP102277_1_859.
- (S)-Hydroxyhexanoyl-CoA <-> H2O + (2E)-Hexenoyl-CoA in the cytosol. (S)-Hydroxyhexanoyl-CoA hydro-lyase (EC 4.2.1.74), encoded by CP102277_1_858.
- NAD + 3alpha,7alpha,24-Trihydroxy-5beta-cholestanoyl-CoA <-> H+ + NADH + 3alpha,7alpha-Dihydroxy-5beta-24-oxocholestanoyl-CoA in the cytosol. 3alpha,7alpha,24-trihydroxy-5beta-cholestanoyl-CoA:NAD+ oxidoreductase (EC 1.1.1.35), encoded by CP102277_1_859.
- NAD + 3alpha,7alpha,12alpha,24-Tetrahydroxy-5beta-cholestanoyl-CoA <-> H+ + NADH + 3alpha,7alpha,12alpha-Trihydroxy-5beta-24-oxocholestanoyl-CoA in the cytosol. 3alpha,7alpha,12alpha,24-tetrahydroxy-5beta-cholestanoyl-CoA:NAD+ oxidoreductase (EC 1.1.1.35), encoded by CP102277_1_859.
- NAD + (24R,25R)-3alpha,7alpha,12alpha,24-Tetrahydroxy-5beta-cholestan-26- oyl-CoA <-> H+ + NADH + 3alpha,7alpha,12alpha-Trihydroxy-5beta-24-oxocholestanoyl-CoA in the cytosol. 3alpha,7alpha,12alpha,24-tetrahydroxy-5beta-cholestanoyl-CoA:NAD+ oxidoreductase (EC 1.1.1.35), encoded by CP102277_1_859.
- NAD + (Hydroxymethylphenyl)succinyl-CoA <-> H+ + NADH + Benzoylsuccinyl-CoA in the cytosol. (3S)-3-Hydroxyacyl-CoA:NAD+ oxidoreductase (EC 1.1.1.35), encoded by CP102277_1_859.
- H2O + cis-2-Methyl-5-isopropylhexa-2,5-dienoyl-CoA <-> 3-Hydroxy-2,6-dimethyl-5-methylene-heptanoyl-CoA in the cytosol. cis-2-Methyl-5-isopropylhexa-2,5-dienoyl-CoA hydro-lyase (EC 4.2.1.17), encoded by CP102277_1_858.
- H2O + trans-2-Methyl-5-isopropylhexa-2,5-dienoyl-CoA <-> 3-Hydroxy-2,6-dimethyl-5-methylene-heptanoyl-CoA in the cytosol. trans-2-Methyl-5-isopropylhexa-2,5-dienoyl-CoA hydro-lyase (EC 4.2.1.17), encoded by CP102277_1_858.
- H+ + NADH + 3-Oxoadipyl-CoA -> NAD + (3S)-3-Hydroxyadipyl-CoA in the cytosol. (S)-3-hydroxyacyl-CoA:NAD+ oxidoreductase (EC 1.1.1.35), encoded by CP102277_1_859.
- H2O + 5-Carboxy-2-pentenoyl-CoA <-> H+ + (3S)-3-Hydroxyadipyl-CoA in the cytosol. (3S)-3-hydroxyacyl-CoA hydro-lyase (EC 4.2.1.17), encoded by CP102277_1_858.
- NAD + (S)-3-Hydroxyacyl-CoA <-> H+ + NADH + 3-Oxoacyl-CoA in the cytosol. (3S)-3-Hydroxyacyl-CoA:NAD+ oxidoreductase (EC 1.1.1.35), encoded by CP102277_1_859.
- (S)-3-Hydroxyacyl-CoA <-> H2O + trans-2-Enoyl-CoA in the cytosol. (3S)-3-Hydroxyacyl-CoA hydro-lyase (EC 4.2.1.74), encoded by CP102277_1_858.
- (R)-3-Hydroxyacyl-CoA <-> H2O + cis-2,3-Dehydroacyl-CoA in the cytosol. (3R)-3-Hydroxyacyl-CoA hydro-lyase (EC 4.2.1.17), encoded by CP102277_1_858.
- H+ + NADH + 3-Oxotetradecanoyl-CoA -> NAD + (S)-3-Hydroxytetradecanoyl-CoA in the cytosol. (S)-3-Hydroxytetradecanoyl-CoA:NAD+ oxidoreductase (EC 1.1.1.35), encoded by CP102277_1_859.
- (S)-3-Hydroxytetradecanoyl-CoA <-> H2O + (2E)-Tetradecenoyl-CoA in the cytosol. (S)-3-Hydroxytetradecanoyl-CoA hydro-lyase (EC 4.2.1.74), encoded by CP102277_1_858.
- 3-Hydroxy-OPC8-CoA <-> H2O + trans-2-Enoyl-OPC8-CoA in the cytosol. rxn07679 (EC 4.2.1.74), encoded by CP102277_1_858.
- NAD + 3-Hydroxy-OPC8-CoA <-> H+ + NADH + 3-Oxo-OPC8-CoA in the cytosol. rxn07680 (EC 1.1.1.35), encoded by CP102277_1_859.
- 3-Hydroxy-OPC6-CoA <-> H2O + trans-2-Enoyl-OPC6-CoA in the cytosol. rxn07683 (EC 4.2.1.74), encoded by CP102277_1_858.
- NAD + 3-Hydroxy-OPC6-CoA <-> H+ + NADH + 3-Oxo-OPC6-CoA in the cytosol. rxn07684 (EC 1.1.1.35), encoded by CP102277_1_859.
- 3-Hydroxy-OPC4-CoA <-> H2O + trans-2-Enoyl-OPC4-CoA in the cytosol. rxn07687 (EC 4.2.1.74), encoded by CP102277_1_858.
- NAD + 3-Hydroxy-OPC4-CoA <-> H+ + NADH + 3-Oxo-OPC4-CoA in the cytosol. rxn07688 (EC 1.1.1.35), encoded by CP102277_1_859.
- H2O + (2E)-5-Methylhexa-2,4-dienoyl-CoA <-> 3-Hydroxy-5-methylhex-4-enoyl-CoA in the cytosol. 3-hydroxy-5-methylhex-4-enoyl-CoA hydro-lyase (EC 4.2.1.17), encoded by CP102277_1_858.
- NAD + 3-Hydroxy-5-methylhex-4-enoyl-CoA <-> H+ + NADH + 5-Methyl-3-oxo-4-hexenoyl-CoA in the cytosol. 3-hydroxy-5-methylhex-4-enoyl-CoA:NAD+ oxidoreductase (EC 1.1.1.35), encoded by CP102277_1_859.
- (S)-3-Hydroxyoctadecanoyl-CoA <-> H2O + (2E)-Octadecenoyl-CoA in the cytosol. 3-hydroxyacyl-CoA dehydratase (3-hydroxyoctadecanoyl-CoA) (EC 4.2.1.17), encoded by CP102277_1_858.
- NAD + (S)-3-Hydroxyoctadecanoyl-CoA -> H+ + NADH + 3-Oxostearoyl-CoA in the cytosol. 3-hydroxyacyl-CoA dehydrogenase (3-oxooctadecanoyl-CoA) (EC 1.1.1.35), encoded by CP102277_1_859.
- H2O + H+ + Methacrylyl-CoA <-> 3-Hydroxyisobutyryl-CoA in the cytosol. Enoyl-CoA hydratase (EC 4.2.1.17), encoded by CP102277_1_858.
- NAD + (2R)-3-hydroxy-2-methylpropanoate <-> H+ + NADH + (2S)-2-methyl-3-oxopropanoate in the cytosol. 3-Hydroxy-2-methylpropanoate:NAD+ oxidoreductase (EC 1.1.1.35), encoded by CP102277_1_859.

Genes: CP102277_1_854, CP102277_1_857, CP102277_1_859, CP102277_1_858